Pathway: Metabolic pathways - Listeria monocytogenes J1816 (serotype 4b) (part 4 of 6)
KEGG pathway lmoj01100
Organism: Listeria monocytogenes J1816 (serotype 4b) (Prokaryotes > Bacteria > Bacilli > Listeria)
Genes are placed on KEGG's reference pathway by orthology. The organism may not use every step.

Isoleucine biosynthesis, pyruvate => 2-oxobutanoate (module M00535, partly present):
Step 2: (R)-2-Methylmalate <=> 2-Methylmaleate. (R)-2-Methylmalate <=> 2-Methylmaleate + H2O (R03896, EC 4.2.1.35). Catalysed by 3-isopropylmalate/(R)-2-methylmalate dehydratase large subunit: LM220_15163; 3-isopropylmalate/(R)-2-methylmalate dehydratase small subunit: leuD.
Step 3: 2-Methylmaleate <=> D-erythro-3-Methylmalate. 2-Methylmaleate + H2O <=> D-erythro-3-Methylmalate (R03898, EC 4.2.1.35). Catalysed by 3-isopropylmalate/(R)-2-methylmalate dehydratase large subunit: LM220_15163; 3-isopropylmalate/(R)-2-methylmalate dehydratase small subunit: leuD.
Step 4: D-erythro-3-Methylmalate <=> 2-Oxobutanoate. 2-Oxobutanoate + CO2 + NADH + H+ <=> D-erythro-3-Methylmalate + NAD+ (R00994, EC 1.1.1.85). Catalysed by 3-isopropylmalate dehydrogenase: LM220_15158.

Cysteine biosynthesis, methionine => cysteine (module M00609, partly present):
Step 1: L-Methionine <=> S-Adenosyl-L-methionine. Orthophosphate + Diphosphate + S-Adenosyl-L-methionine <=> ATP + L-Methionine + H2O (R00177, EC 2.5.1.6). Catalysed by S-adenosylmethionine synthetase: LM220_15830.
Step 2: S-Adenosyl-L-methionine <=> S-Adenosyl-L-homocysteine. Reaction R10404. No gene is listed for this step.
Step 3: S-Adenosyl-L-homocysteine <=> S-Ribosyl-L-homocysteine. S-Adenosyl-L-homocysteine + H2O <=> S-Ribosyl-L-homocysteine + Adenine (R00194, EC 3.2.2.9). Catalysed by adenosylhomocysteine nucleosidase: LM220_11682.
Step 4: S-Ribosyl-L-homocysteine <=> L-Homocysteine. S-Ribosyl-L-homocysteine <=> (S)-4,5-Dihydroxypentane-2,3-dione + L-Homocysteine (R01291, EC 4.4.1.21). Catalysed by S-ribosylhomocysteine lyase: LM220_00805.
Step 5: L-Homocysteine <=> L-Cystathionine. Reaction R10305. No gene is listed for this step.
Step 6: L-Cystathionine <=> L-Cysteine. Reaction R01001. No gene is listed for this step.

Serine biosynthesis, glycerate-3P => serine (module M00020, partly present):
Step 1: 3-Phospho-D-glycerate <=> 3-Phosphonooxypyruvate. 3-Phospho-D-glycerate + NAD+ <=> 3-Phosphonooxypyruvate + NADH + H+ (R01513, EC 1.1.1.95). Catalysed by D-3-phosphoglycerate dehydrogenase / 2-oxoglutarate reductase: LM220_16062.
Step 2: 3-Phosphonooxypyruvate <=> O-Phospho-L-serine. O-Phospho-L-serine + 2-Oxoglutarate <=> 3-Phosphonooxypyruvate + L-Glutamate (R04173, EC 2.6.1.52). Catalysed by phosphoserine aminotransferase: LM220_21535.
Step 3: O-Phospho-L-serine <=> L-Serine. Reaction R00582. No gene is listed for this step.

Galactose degradation, Leloir pathway, galactose => alpha-D-glucose-1P (module M00632, partly present):
Step 1: D-Galactose <=> alpha-D-Galactose (R10619, EC 5.1.3.3). Catalysed by aldose 1-epimerase: LM220_14197.
Step 2: alpha-D-Galactose <=> alpha-D-Galactose 1-phosphate. Reaction R01092. No gene is listed for this step.
Step 3: alpha-D-Galactose 1-phosphate + UDP-glucose <=> UDP-alpha-D-galactose + D-Glucose 1-phosphate. Reaction R00955. No gene is listed for this step.
Step 4: UDP-alpha-D-galactose <=> UDP-glucose. UDP-glucose <=> UDP-alpha-D-galactose (R00291, EC 5.1.3.2). Catalysed by UDP-glucose 4-epimerase: LM220_14202.

GDP-Man biosynthesis, Fru-6P => GDP-Man (module M01000, partly present):
Step 1: D-Fructose 6-phosphate <=> D-Mannose 6-phosphate. D-Mannose 6-phosphate <=> D-Fructose 6-phosphate (R00772, EC 5.3.1.8). Catalysed by mannose-6-phosphate isomerase: LM220_14551.
Step 2: D-Mannose 6-phosphate <=> D-Mannose 1-phosphate (R01818, EC 5.4.2.8). Catalysed by phosphomannomutase: LM220_18525.
Step 3: D-Mannose 1-phosphate <=> GDP-mannose. Reaction R00885. No gene is listed for this step.

Further reactions:
- 3-Oxohexanoyl-CoA <=> Butanoyl-CoA + Acetyl-CoA. Acetyl-CoA + Butanoyl-CoA <=> CoA + 3-Oxohexanoyl-CoA (R01177, EC 2.3.1.9). Catalysed by acetyl-CoA C-acetyltransferase: LM220_07892.
- Propenoyl-CoA <=> Propanoyl-CoA. Propanoyl-CoA + NADP+ <=> Propenoyl-CoA + NADPH + H+ (R00919, EC 1.3.1.-). Catalysed by acrylyl-CoA reductase (NADPH): LM220_10887.
- Catechol <=> 2-Hydroxymuconate semialdehyde. Catechol + Oxygen <=> 2-Hydroxymuconate semialdehyde (R00816, EC 1.13.11.2). Catalysed by catechol 2,3-dioxygenase: LM220_02680.
- 2-Hydroxymuconate <=> gamma-Oxalocrotonate (R03966, EC 5.3.2.6). Catalysed by 4-oxalocrotonate tautomerase: LM220_03632.
- Acetaldehyde <=> Acetyl-CoA. Acetaldehyde + CoA + NAD+ <=> Acetyl-CoA + NADH + H+ (R00228, EC 1.2.1.10). Catalysed by acetaldehyde dehydrogenase / alcohol dehydrogenase: LM220_19835.
- 4-Methylcatechol <=> 2-Hydroxy-5-methyl-cis,cis-muconic semialdehyde. 4-Methylcatechol + Oxygen <=> 2-Hydroxy-5-methyl-cis,cis-muconic semialdehyde (R05295, EC 1.13.11.2). Catalysed by catechol 2,3-dioxygenase: LM220_02680.
- 2-Hydroxy-5-methyl-cis,cis-muconate <=> 2-Oxo-5-methyl-cis-muconate (R05389, EC 5.3.2.6). Catalysed by 4-oxalocrotonate tautomerase: LM220_03632.
- Propanal <=> Propanoyl-CoA. Propanal + NAD+ + CoA <=> Propanoyl-CoA + NADH + H+ (R09097, EC 1.2.1.87). Catalysed by propionaldehyde dehydrogenase: LM220_17082.
- 2-Oxoglutarate <=> L-Glutamate. L-Glutamate + NADP+ + H2O <=> 2-Oxoglutarate + Ammonia + NADPH + H+ (R00248, EC 1.4.1.13, 1.4.1.4). Catalysed by glutamate dehydrogenase (NADP+): LM220_07292; glutamate synthase (NADPH) small chain: LM220_02181.
- 5'-Methylthioadenosine <=> 5-Methylthio-D-ribose. 5'-Methylthioadenosine + H2O <=> Adenine + 5-Methylthio-D-ribose (R01401, EC 3.2.2.9). Catalysed by adenosylhomocysteine nucleosidase: LM220_11682.
- 15-cis-Phytoene <=> all-trans-Phytofluene. 15-cis-Phytoene + Acceptor <=> all-trans-Phytofluene + Reduced acceptor (R09692, EC 1.3.99.28, 1.3.99.29, 1.3.99.31). Catalysed by phytoene desaturase: LM220_00265.
- all-trans-Phytofluene <=> all-trans-zeta-Carotene. all-trans-Phytofluene + Acceptor <=> all-trans-zeta-Carotene + Reduced acceptor (R04787, EC 1.3.99.28, 1.3.99.29, 1.3.99.31). Catalysed by phytoene desaturase: LM220_00265.
- all-trans-zeta-Carotene <=> all-trans-Neurosporene. all-trans-zeta-Carotene + Reduced acceptor + Oxygen <=> all-trans-Neurosporene + 2 H2O + Acceptor (R04798, EC 1.3.99.26, 1.3.99.28, 1.3.99.31). Catalysed by phytoene desaturase: LM220_00265.
- all-trans-Neurosporene <=> Lycopene. all-trans-Neurosporene + Reduced acceptor + Oxygen <=> Lycopene + Acceptor + 2 H2O (R04800, EC 1.3.99.26, 1.3.99.31). Catalysed by phytoene desaturase: LM220_00265.
- CTP + D-Ribitol 5-phosphate <=> CDP-ribitol. CTP + D-Ribitol 5-phosphate <=> Diphosphate + CDP-ribitol (R02921, EC 2.7.7.40). Catalysed by D-ribitol-5-phosphate cytidylyltransferase: LM220_05532.
- 5-Oxopentanoate <=> Glutarate. 5-Oxopentanoate + NAD+ + H2O <=> Glutarate + NADH + H+ (R02401, EC 1.2.1.20). Catalysed by succinate-semialdehyde dehydrogenase / glutarate-semialdehyde dehydrogenase: gabD.
- D-Glycerate <=> 2-Phospho-D-glycerate. D-Glycerate + ATP <=> 2-Phospho-D-glycerate + ADP (R08572, EC 2.7.1.165). Catalysed by glycerate 2-kinase: LM220_21435, LM220_21540.
- Uridine <=> alpha-D-Ribose 1-phosphate. Uridine + Orthophosphate <=> Uracil + alpha-D-Ribose 1-phosphate (R01876, EC 2.4.2.2). Catalysed by pyrimidine-nucleoside phosphorylase: deoA (LM220_15188).
- Guanosine <=> alpha-D-Ribose 1-phosphate. Guanosine + Orthophosphate <=> Guanine + alpha-D-Ribose 1-phosphate (R02147, EC 2.4.2.1). Catalysed by purine-nucleoside phosphorylase: LM220_14973; purine-nucleoside phosphorylase: LM220_20140.
- D-Ribulose 1-phosphate <=> Glycerone phosphate. D-Ribulose 1-phosphate <=> Glycerone phosphate + Glycolaldehyde (R12696, EC 4.1.2.17). Catalysed by L-fuculose-phosphate aldolase: LM220_03022.
- 5-Amino-6-(5'-phospho-D-ribitylamino)uracil <=> 5-Amino-6-(1-D-ribitylamino)uracil. 5-Amino-6-(5'-phospho-D-ribitylamino)uracil + H2O <=> 5-Amino-6-(1-D-ribitylamino)uracil + Orthophosphate (R07280, EC 3.1.3.104). Catalysed by 5-amino-6-(5-phospho-D-ribitylamino)uracil phosphatase: LM220_12752.
- Riboflavin <=> FMN. ATP + Riboflavin <=> ADP + FMN (R00549, EC 2.7.1.26). Catalysed by riboflavin kinase / FMN adenylyltransferase: LM220_13525.
- FMN <=> FAD. ATP + FMN <=> Diphosphate + FAD (R00161, EC 2.7.7.2). Catalysed by riboflavin kinase / FMN adenylyltransferase: LM220_13525.
- Adenylyl-[sulfur-carrier protein] <=> Thiocarboxy-[sulfur-carrier protein]. [Enzyme]-S-sulfanylcysteine + Adenylyl-[sulfur-carrier protein] + Reduced acceptor <=> AMP + Thiocarboxy-[sulfur-carrier protein] + [Enzyme]-cysteine + Acceptor (R07461, EC 2.8.1.4). Catalysed by tRNA uracil 4-sulfurtransferase: LM220_05687.
- 4-Amino-5-hydroxymethyl-2-methylpyrimidine diphosphate + 2-(2-Carboxy-4-methylthiazol-5-yl)ethyl phosphate <=> Thiamin monophosphate. 4-Amino-5-hydroxymethyl-2-methylpyrimidine diphosphate + 2-(2-Carboxy-4-methylthiazol-5-yl)ethyl phosphate <=> Thiamin monophosphate + Diphosphate + CO2 (R10712, EC 2.5.1.3). Catalysed by thiamine-phosphate pyrophosphorylase: LM220_22740.
- 2-Methoxy-6-all-trans-polyprenyl-1,4-benzoquinol <=> 5-Methoxy-2-methyl-3-(all-trans-polyprenyl)benzene-1,4-diol. S-Adenosyl-L-methionine + 2-Methoxy-6-all-trans-polyprenyl-1,4-benzoquinol <=> S-Adenosyl-L-homocysteine + 5-Methoxy-2-methyl-3-(all-trans-polyprenyl)benzene-1,4-diol (R09737, EC 2.1.1.201). Catalysed by demethylmenaquinone methyltransferase / 2-methoxy-6-polyprenyl-1,4-benzoquinol methylase: LM220_14813.
- Xylitol <=> D-Xylulose. Xylitol + NAD+ <=> D-Xylulose + NADH + H+ (R01896, EC 1.1.1.14). Catalysed by L-iditol 2-dehydrogenase: LM220_18155, LM220_21335, LM220_21340.
- Oxaloacetate + Propanoyl-CoA <=> 2-Methylcitrate. 2-Methylcitrate + CoA <=> Propanoyl-CoA + Oxaloacetate + H2O (R00931, EC 2.3.3.5). Catalysed by 2-methylcitrate synthase: LM220_19720.
- (Z)-But-2-ene-1,2,3-tricarboxylate <=> (2S,3R)-3-Hydroxybutane-1,2,3-tricarboxylate. (2S,3R)-3-Hydroxybutane-1,2,3-tricarboxylate <=> (Z)-But-2-ene-1,2,3-tricarboxylate + H2O (R04425, EC 4.2.1.99). Catalysed by aconitate hydratase A / 2-methylisocitrate dehydratase: LM220_19840.
- L-Leucine <=> 4-Methyl-2-oxopentanoate. L-Leucine + 2-Oxoglutarate <=> 4-Methyl-2-oxopentanoate + L-Glutamate (R01090, EC 2.6.1.42). Catalysed by branched-chain amino acid aminotransferase: LM220_00140.
- 4-Methyl-2-oxopentanoate + Thiamin diphosphate <=> 3-Methyl-1-hydroxybutyl-ThPP + CO2 (R07601, EC 1.2.4.4). Catalysed by 2-oxoisovalerate dehydrogenase E1 component subunit alpha: LM220_19435; 2-oxoisovalerate dehydrogenase E1 component subunit beta: LM220_00455.
- 3-Methyl-1-hydroxybutyl-ThPP + Enzyme N6-(lipoyl)lysine <=> [Dihydrolipoyllysine-residue (2-methylpropanoyl)transferase] S-(3-methylbutanoyl)dihydrolipoyllysine + Thiamin diphosphate (R07602, EC 1.2.4.4). Catalysed by 2-oxoisovalerate dehydrogenase E1 component subunit alpha: LM220_19435; 2-oxoisovalerate dehydrogenase E1 component subunit beta: LM220_00455.
- [Dihydrolipoyllysine-residue (2-methylpropanoyl)transferase] S-(3-methylbutanoyl)dihydrolipoyllysine <=> 3-Methylbutanoyl-CoA + Enzyme N6-(dihydrolipoyl)lysine. 3-Methylbutanoyl-CoA + Enzyme N6-(dihydrolipoyl)lysine <=> CoA + [Dihydrolipoyllysine-residue (2-methylpropanoyl)transferase] S-(3-methylbutanoyl)dihydrolipoyllysine (R04097, EC 2.3.1.168). Catalysed by 2-oxoisovalerate dehydrogenase E2 component (dihydrolipoyl transacylase): LM220_19440.
- Oxaloacetate <=> L-Aspartate. L-Aspartate + 2-Oxoglutarate <=> Oxaloacetate + L-Glutamate (R00355, EC 2.6.1.1). Catalysed by aspartate aminotransferase: LM220_09560.
- Anthraniloyl-CoA <=> 2-Methylquinolin-4-ol. Anthraniloyl-CoA + 2 Malonyl-CoA <=> 2-Methylquinolin-4-ol + 3 CO2 + 3 CoA (R12049, EC 2.3.1.-). Catalysed by acyl carrier protein: LM220_09015.
- Indoleglycerol phosphate <=> Indole. Indoleglycerol phosphate <=> Indole + D-Glyceraldehyde 3-phosphate (R02340, EC 4.2.1.20). Catalysed by tryptophan synthase alpha chain: LM220_07517; tryptophan synthase beta chain: LM220_19820.
- Acetate <=> Acetyl-CoA. ATP + Acetate + CoA <=> AMP + Diphosphate + Acetyl-CoA (R00235, EC 6.2.1.1). Catalysed by acetyl-CoA synthetase: LM220_08665.
- 5,10-Methylenetetrahydrofolate <=> 5-Methyltetrahydrofolate. 5-Methyltetrahydrofolate + NAD+ <=> 5,10-Methylenetetrahydrofolate + NADH + H+ (R07168, EC 1.5.1.54). Catalysed by methionine synthase / methylenetetrahydrofolate reductase (NADH): LM220_15915.
- 2-Oxo-3-hydroxy-4-phosphobutanoate <=> O-Phospho-4-hydroxy-L-threonine. O-Phospho-4-hydroxy-L-threonine + 2-Oxoglutarate <=> 2-Oxo-3-hydroxy-4-phosphobutanoate + L-Glutamate (R05085, EC 2.6.1.52). Catalysed by phosphoserine aminotransferase: LM220_21535.
- Inosine <=> Hypoxanthine. Inosine + Orthophosphate <=> Hypoxanthine + alpha-D-Ribose 1-phosphate (R01863, EC 2.4.2.1). Catalysed by purine-nucleoside phosphorylase: LM220_14973; purine-nucleoside phosphorylase: LM220_20140.
- Thiamin monophosphate <=> Thiamine. Thiamin monophosphate + H2O <=> Thiamine + Orthophosphate (R02135, EC 3.1.3.100). Catalysed by ribosome biogenesis GTPase / thiamine phosphate phosphatase: LM220_09090, LM220_13545.
- Thiamine <=> Thiamin diphosphate. ATP + Thiamine <=> AMP + Thiamin diphosphate (R00619, EC 2.7.6.2). Catalysed by thiamine pyrophosphokinase: LM220_09080.
- 3-Ureidopropionate <=> beta-Alanine. 3-Ureidopropionate + H2O <=> beta-Alanine + CO2 + Ammonia (R00905, EC 3.5.1.6). Catalysed by beta-ureidopropionase / N-carbamoyl-L-amino-acid hydrolase: LM220_18195.
- (R)-3-Ureidoisobutyrate <=> (R)-3-Amino-2-methylpropanoate. (R)-3-Ureidoisobutyrate + H2O <=> (R)-3-Amino-2-methylpropanoate + CO2 + Ammonia (R04666, EC 3.5.1.6). Catalysed by beta-ureidopropionase / N-carbamoyl-L-amino-acid hydrolase: LM220_18195.
- L-Threonine <=> 2-Oxobutanoate. L-Threonine <=> 2-Oxobutanoate + Ammonia (R00996, EC 4.3.1.19). Catalysed by threonine dehydratase: LM220_15173.
- Ammonia <=> L-Glutamine. ATP + L-Glutamate + Ammonia <=> ADP + Orthophosphate + L-Glutamine (R00253, EC 6.3.1.2). Catalysed by glutamine synthetase: LM220_00855.
- N-Acetylornithine <=> L-Ornithine. N-Acetylornithine + L-Glutamate <=> L-Ornithine + N-Acetyl-L-glutamate (R02282, EC 2.3.1.35). Catalysed by glutamate N-acetyltransferase / amino-acid N-acetyltransferase: LM220_05677.
- 3-Oxopropanoate <=> Acetyl-CoA. 3-Oxopropanoate + CoA + NAD+ <=> Acetyl-CoA + CO2 + NADH + H+ (R00705, EC 1.2.1.18, 1.2.1.27). Catalysed by malonate-semialdehyde dehydrogenase (acetylating) / methylmalonate-semialdehyde dehydrogenase: LM220_05212.
- 3-Oxopropanoate <=> Acetyl-CoA. 3-Oxopropanoate + CoA + NADP+ <=> Acetyl-CoA + CO2 + NADPH + H+ (R00706, EC 1.2.1.18). Catalysed by malonate-semialdehyde dehydrogenase (acetylating) / methylmalonate-semialdehyde dehydrogenase: LM220_05212.
- O-Phospho-L-homoserine <=> L-Threonine. O-Phospho-L-homoserine + H2O <=> L-Threonine + Orthophosphate (R01466, EC 4.2.3.1). Catalysed by threonine synthase: LM220_14411.
- Reduced FMN <=> FMN. Reduced FMN + NAD+ <=> FMN + NADH + H+ (R05705, EC 1.5.1.39). Catalysed by FMN reductase [NAD(P)H]: LM220_14556.
- Ascorbate <=> L-Ascorbate 6-phosphate. Protein N(pi)-phospho-L-histidine + Ascorbate <=> Protein histidine + L-Ascorbate 6-phosphate (R07671, EC 2.7.1.194). Catalysed by ascorbate PTS system EIIA or EIIAB component: LM220_21315; ascorbate PTS system EIIB component: LM220_16632; ascorbate PTS system EIIC component: LM220_16627.
- L-Serine <=> Pyruvate. L-Serine <=> Pyruvate + Ammonia (R00220, EC 4.3.1.17, 4.3.1.19). Catalysed by L-serine dehydratase: LM220_09060, LM220_20095; threonine dehydratase: LM220_15173.
- L-Glutamate + L-Cysteine <=> gamma-L-Glutamyl-L-cysteine. ATP + L-Glutamate + L-Cysteine <=> ADP + Orthophosphate + gamma-L-Glutamyl-L-cysteine (R00894, EC 6.3.2.2). Catalysed by glutamate---cysteine ligase / glutathione synthase: LM220_21465.
- Decaprenol phosphate + UDP-N-acetyl-D-glucosamine <=> GlcNAc-pyrophosphoryldecaprenol. UDP-N-acetyl-D-glucosamine + Decaprenol phosphate <=> UMP + GlcNAc-pyrophosphoryldecaprenol (R12075, EC 2.7.8.35). Catalysed by UDP-GlcNAc:undecaprenyl-phosphate/decaprenyl-phosphate GlcNAc-1-phosphate transferase: LM220_04291, LM220_09735.
- 1D-myo-Inositol 3-phosphate <=> myo-Inositol. 1D-myo-Inositol 3-phosphate + H2O <=> myo-Inositol + Orthophosphate (R01187, EC 3.1.3.25). Catalysed by myo-inositol-1(or 4)-monophosphatase: LM220_06032.
- 1-Acyl-sn-glycerol 3-phosphate <=> Phosphatidate. Phosphatidate + CoA <=> 1-Acyl-sn-glycerol 3-phosphate + Acyl-CoA (R02241, EC 2.3.1.51). Catalysed by 1-acyl-sn-glycerol-3-phosphate acyltransferase: LM220_08930.
- (S)-1-Pyrroline-5-carboxylate <=> L-Proline. L-Proline + NAD+ <=> (S)-1-Pyrroline-5-carboxylate + NADH + H+ (R01248, EC 1.5.1.2). Catalysed by pyrroline-5-carboxylate reductase: LM220_05282, LM220_07697.
- Phosphatidate <=> CDP-diacylglycerol. CTP + Phosphatidate <=> Diphosphate + CDP-diacylglycerol (R01799, EC 2.7.7.41). Catalysed by phosphatidate cytidylyltransferase: LM220_13445.
- Dihydrolipoylprotein <=> Enzyme N6-(dihydrolipoyl)lysine. Dihydrolipoylprotein + Lipoyl-carrier protein E2 <=> Glycine cleavage system H + Enzyme N6-(dihydrolipoyl)lysine (R12432, EC 2.3.1.204). Catalysed by lipoyl-[GcvH]:protein N-lipoyltransferase: LM220_21230.
- L-Arogenate <=> L-Phenylalanine. L-Arogenate <=> L-Phenylalanine + H2O + CO2 (R00691, EC 4.2.1.51). Catalysed by prephenate dehydratase: LM220_11932.
- gamma-L-Glutamyl-L-cysteine <=> Glutathione. ATP + gamma-L-Glutamyl-L-cysteine + Glycine <=> ADP + Orthophosphate + Glutathione (R00497, EC 6.3.2.3). Catalysed by glutamate---cysteine ligase / glutathione synthase: LM220_21465.
- D-Glucose 1-phosphate <=> D-Glucose 6-phosphate (R08639, EC 5.4.2.2). Catalysed by phosphoglucomutase: LM220_14192.
- UDP-N-acetyl-alpha-D-glucosamine <=> UDP-N-acetyl-D-mannosamine (R00420, EC 5.1.3.14). Catalysed by UDP-N-acetylglucosamine 2-epimerase (non-hydrolysing): LM220_09830.
- D-Ribose 5-phosphate <=> 5-Phospho-alpha-D-ribose 1-diphosphate. ATP + D-Ribose 5-phosphate <=> AMP + 5-Phospho-alpha-D-ribose 1-diphosphate (R01049, EC 2.7.6.1). Catalysed by ribose-phosphate pyrophosphokinase: LM220_06557, LM220_06972.
- D-Ribose 5-phosphate + D-Glyceraldehyde 3-phosphate + L-Glutamine <=> Pyridoxal phosphate. D-Ribose 5-phosphate + D-Glyceraldehyde 3-phosphate + L-Glutamine <=> Pyridoxal phosphate + L-Glutamate + 3 H2O + Orthophosphate (R10089, EC 4.3.3.6). Catalysed by pyridoxal 5'-phosphate synthase pdxS subunit: LM220_14501; pyridoxal 5'-phosphate synthase pdxT subunit: LM220_14506.
- 2-Oxoadipate <=> Glutaryl-CoA. 2-Oxoadipate + CoA + NAD+ <=> Glutaryl-CoA + CO2 + NADH + H+ (R01933, EC 1.2.1.-). Catalysed by dihydrolipoyl dehydrogenase: LM220_05987, LM220_19430.
- Malonyl-[acyl-carrier protein] + Hexadecanoyl-[acp] <=> 3-Oxostearoyl-[acp]. Hexadecanoyl-[acp] + Malonyl-[acyl-carrier protein] <=> 3-Oxostearoyl-[acp] + Acyl-carrier protein + CO2 (R07762, EC 2.3.1.179). Catalysed by 3-oxoacyl-[acyl-carrier-protein] synthase II: LM220_12362.
- 3-Oxostearoyl-[acp] <=> (3R)-3-Hydroxyoctadecanoyl-[acyl-carrier protein]. 3-Oxostearoyl-[acp] + NADPH + H+ <=> (3R)-3-Hydroxyoctadecanoyl-[acyl-carrier protein] + NADP+ (R07763, EC 1.1.1.100). Catalysed by 3-oxoacyl-[acyl-carrier protein] reductase: fabG, LM220_09020.
- (3R)-3-Hydroxyoctadecanoyl-[acyl-carrier protein] <=> (2E)-Octadecenoyl-[acp]. (3R)-3-Hydroxyoctadecanoyl-[acyl-carrier protein] <=> (2E)-Octadecenoyl-[acp] + H2O (R07764, EC 2.3.1.-, 4.2.1.-). Catalysed by 3-hydroxyacyl-[acyl-carrier-protein] dehydratase: LM220_09760.
- (2E)-Octadecenoyl-[acp] <=> Octadecanoyl-[acyl-carrier protein]. (2E)-Octadecenoyl-[acp] + NADH + H+ <=> Octadecanoyl-[acyl-carrier protein] + NAD+ (R07765, EC 1.3.1.9). Catalysed by enoyl-[acyl-carrier protein] reductase I: LM220_04356; enoyl-[acyl-carrier protein] reductase II: LM220_22535.
- Octanoic acid <=> [Lipoyl-carrier protein E2]-N6-octanoyl-L-lysine. ATP + Octanoic acid + Lipoyl-carrier protein E2 <=> [Lipoyl-carrier protein E2]-N6-octanoyl-L-lysine + AMP + Diphosphate (R12429, EC 6.3.1.20). Catalysed by lipoate---protein ligase: LM220_04131, LM220_10872.
- CoA <=> Acyl-carrier protein. CoA + Apo-[acyl-carrier protein] <=> Adenosine 3',5'-bisphosphate + Acyl-carrier protein (R01625, EC 2.7.8.7). Catalysed by holo-[acyl-carrier protein] synthase: LM220_13287.
- Propanoyl-CoA <=> Propanoyl phosphate. Propanoyl-CoA + Orthophosphate <=> Propanoyl phosphate + CoA (R00921, EC 2.3.1.222, 2.3.1.8). Catalysed by phosphate acetyltransferase: eutD; phosphate propanoyltransferase: LM220_17052.
- Propanoyl-CoA <=> Enzyme N6-(S-propyldihydrolipoyl)lysine. Propanoyl-CoA + Enzyme N6-(dihydrolipoyl)lysine <=> CoA + Enzyme N6-(S-propyldihydrolipoyl)lysine (R10998, EC 2.3.1.168). Catalysed by 2-oxoisovalerate dehydrogenase E2 component (dihydrolipoyl transacylase): LM220_19440.
- L-Glutamate <=> L-Glutamine. L-Glutamine + H2O <=> L-Glutamate + Ammonia (R00256, EC 3.5.1.2, 6.3.5.5). Catalysed by carbamoyl-phosphate synthase large subunit: LM220_09200; carbamoyl-phosphate synthase small subunit: LM220_09205; phosphoribosylformylglycinamidine synthase subunit PurQ / glutaminase: LM220_10663.
- 2-Oxoglutaramate <=> 2-Oxoglutarate. 2-Oxoglutaramate + H2O <=> 2-Oxoglutarate + Ammonia (R00269, EC 3.5.1.3). Catalysed by omega-amidase: LM220_01732.
- L-Glutamate <=> D-Glutamate (R00260, EC 5.1.1.3). Catalysed by glutamate racemase: LM220_17557.
- 2-Oxoglutarate <=> L-Glutamate. 2 L-Glutamate + NADP+ <=> L-Glutamine + 2-Oxoglutarate + NADPH + H+ (R00114, EC 1.4.1.13). Catalysed by glutamate synthase (NADPH) small chain: LM220_02181.
- (4R)-4-Hydroxy-2-oxoglutarate <=> L-erythro-4-Hydroxyglutamate. L-erythro-4-Hydroxyglutamate + 2-Oxoglutarate <=> (4R)-4-Hydroxy-2-oxoglutarate + L-Glutamate (R05052, EC 2.6.1.1). Catalysed by aspartate aminotransferase: LM220_09560.
- (4R)-4-Hydroxy-2-oxoglutarate <=> L-erythro-4-Hydroxyglutamate. D-Aspartate + (4R)-4-Hydroxy-2-oxoglutarate <=> Oxaloacetate + L-erythro-4-Hydroxyglutamate (R05053, EC 2.6.1.21). Catalysed by D-alanine transaminase: LM220_07472.
- Pyridoxine <=> Pyridoxine phosphate. ATP + Pyridoxine <=> ADP + Pyridoxine phosphate (R01909, EC 2.7.1.35). Catalysed by pyridoxine kinase: LM220_04587.
- Ammonia <=> Carbamoyl phosphate. ATP + Ammonia + HCO3- <=> ADP + Carbamoyl phosphate + H2O (R00150, EC 2.7.2.2). Catalysed by carbamate kinase: LM220_21680.
- Acetate <=> Acetyl adenylate. ATP + Acetate <=> Diphosphate + Acetyl adenylate (R00316, EC 6.2.1.1). Catalysed by acetyl-CoA synthetase: LM220_08665.
- Acetyl adenylate <=> Acetyl-CoA. Acetyl adenylate + CoA <=> AMP + Acetyl-CoA (R00236, EC 6.2.1.1). Catalysed by acetyl-CoA synthetase: LM220_08665.
- (S)-Lactate <=> Lactoyl-CoA. Lactoyl-CoA + Propanoate <=> (S)-Lactate + Propanoyl-CoA (R01449, EC 2.8.3.1). Catalysed by propionate CoA-transferase: LM220_10360.
- Pyruvate <=> Acetyl phosphate. Pyruvate + Orthophosphate + Oxygen <=> Acetyl phosphate + Hydrogen peroxide + CO2 (R00207, EC 1.2.3.3). Catalysed by pyruvate oxidase: LM220_18370.
- Acetyl phosphate <=> Acetate. Acetyl phosphate + H2O <=> Acetate + Orthophosphate (R00317, EC 3.6.1.7). Catalysed by acylphosphatase: LM220_07652.
- Pyruvate <=> Acetyl-CoA. Acetyl-CoA + Formate <=> CoA + Pyruvate (R00212, EC 2.3.1.54). Catalysed by formate C-acetyltransferase: LM220_07847, LM220_12802.
- Pyruvate <=> (S)-Lactate. (S)-Lactate + NAD+ <=> Pyruvate + NADH + H+ (R00703, EC 1.1.1.27). Catalysed by L-lactate dehydrogenase: LM220_06632, LM220_15850.
- Pyruvate <=> L-Cysteine. L-Cysteine + H2O <=> Hydrogen sulfide + Pyruvate + Ammonia (R00782, EC 4.4.1.13). Catalysed by cysteine-S-conjugate beta-lyase: LM220_15920; cysteine-S-conjugate beta-lyase: LM220_14374.
- L-Cystine <=> Thiocysteine. L-Cystine + H2O <=> Pyruvate + Ammonia + Thiocysteine (R02408, EC 4.4.1.13). Catalysed by cysteine-S-conjugate beta-lyase: LM220_15920; cysteine-S-conjugate beta-lyase: LM220_14374.
- L-Cysteate <=> 3-Sulfopyruvate. L-Cysteate + 2-Oxoglutarate <=> 3-Sulfopyruvate + L-Glutamate (R02433, EC 2.6.1.1). Catalysed by aspartate aminotransferase: LM220_09560.
- Pyruvate <=> D-Alanine. D-Alanine + 2-Oxoglutarate <=> Pyruvate + D-Glutamate (R01148, EC 2.6.1.21). Catalysed by D-alanine transaminase: LM220_07472.
- D-Alanine <=> D-Alanyl-D-alanine. ATP + 2 D-Alanine <=> ADP + Orthophosphate + D-Alanyl-D-alanine (R01150, EC 6.3.2.4). Catalysed by D-alanine-D-alanine ligase: ddl (LM220_13252).
- D-Alanine <=> O-D-Alanyl-poly(ribitol phosphate). ATP + D-Alanine + Poly(ribitol phosphate) <=> AMP + Diphosphate + O-D-Alanyl-poly(ribitol phosphate) (R02718, EC 6.1.1.13). Catalysed by D-alanine--poly(phosphoribitol) ligase subunit 1: LM220_18650; D-alanine--poly(phosphoribitol) ligase subunit 2: LM220_18645.
- Pyruvate <=> D-Alanine. D-Amino acid + Pyruvate <=> 2-Oxo acid + D-Alanine (R01344, EC 2.6.1.21). Catalysed by D-alanine transaminase: LM220_07472.
- 3-Sulfinylpyruvate <=> 3-Sulfino-L-alanine. 3-Sulfino-L-alanine + 2-Oxoglutarate <=> 3-Sulfinylpyruvate + L-Glutamate (R02619, EC 2.6.1.1). Catalysed by aspartate aminotransferase: LM220_09560.
- L-Cysteine + [Enzyme]-cysteine <=> [Enzyme]-S-sulfanylcysteine. [Enzyme]-cysteine + L-Cysteine <=> [Enzyme]-S-sulfanylcysteine + L-Alanine (R07460, EC 2.8.1.7). Catalysed by cysteine desulfurase: LM220_05692, LM220_11802.
- 3-Sulfino-L-alanine <=> Hypotaurine. 3-Sulfino-L-alanine <=> Hypotaurine + CO2 (R02466, EC 4.1.1.15). Catalysed by glutamate decarboxylase: LM220_20940, LM220_21090.
- Taurine <=> L-Cysteate. L-Cysteate <=> Taurine + CO2 (R01682, EC 4.1.1.15). Catalysed by glutamate decarboxylase: LM220_20940, LM220_21090.
- Mercaptopyruvate <=> L-Cysteine. L-Cysteine + 2-Oxoglutarate <=> Mercaptopyruvate + Glutamate (R00896, EC 2.6.1.1). Catalysed by aspartate aminotransferase: LM220_09560.
- Methylglyoxal <=> Hydroxyacetone. Methylglyoxal + NADPH + H+ <=> Hydroxyacetone + NADP+ (R02528, EC 1.1.1.-). Catalysed by NADP-dependent alcohol dehydrogenase: LM220_07257.
- Phosphoenolpyruvate <=> Pyruvate. Nucleoside triphosphate + Pyruvate <=> NDP + Phosphoenolpyruvate (R02320, EC 2.7.1.40). Catalysed by pyruvate kinase: LM220_19725.
- Oxaloacetate <=> L-Aspartate. L-Aspartate + H2O + Oxygen <=> Oxaloacetate + Ammonia + Hydrogen peroxide (R00357, EC 1.4.3.16). Catalysed by L-aspartate oxidase: LM220_15685.
- L-Threonine <=> L-Threonine O-3-phosphate. L-Threonine + ATP <=> L-Threonine O-3-phosphate + ADP (R06531, EC 2.7.1.177). Catalysed by L-threonine kinase: LM220_17107.
- L-Threonine O-3-phosphate <=> D-1-Aminopropan-2-ol O-phosphate. L-Threonine O-3-phosphate <=> D-1-Aminopropan-2-ol O-phosphate + CO2 (R06530, EC 4.1.1.81). Catalysed by threonine-phosphate decarboxylase: LM220_17102.
- 2-Oxoglutarate <=> Succinyl-CoA. 2-Oxoglutarate + CoA + NAD+ <=> Succinyl-CoA + CO2 + NADH + H+ (R08549, EC 1.2.1.105). Catalysed by dihydrolipoyl dehydrogenase: LM220_05987, LM220_19430.
- D-Glutamate <=> D-Glutamine. D-Glutamine + H2O <=> D-Glutamate + Ammonia (R01579, EC 3.5.1.2). Catalysed by phosphoribosylformylglycinamidine synthase subunit PurQ / glutaminase: LM220_10663.
- 2-Hydroxy-6-oxoocta-2,4,7-trienoate <=> 3-Vinylcatechol. 3-Vinylcatechol + Oxygen <=> 2-Hydroxy-6-oxoocta-2,4,7-trienoate (R05404, EC 1.13.11.2). Catalysed by catechol 2,3-dioxygenase: LM220_02680.
- (S)-Methylmalonate semialdehyde <=> Propanoyl-CoA. (S)-Methylmalonate semialdehyde + CoA + NAD+ <=> Propanoyl-CoA + CO2 + NADH + H+ (R00935, EC 1.2.1.27). Catalysed by malonate-semialdehyde dehydrogenase (acetylating) / methylmalonate-semialdehyde dehydrogenase: LM220_05212.
- 2-Methylpropanoyl-CoA <=> [Dihydrolipoyllysine-residue (2-methylpropanoyl)transferase] S-(2-methylpropanoyl)dihydrolipoyllysine. 2-Methylpropanoyl-CoA + Enzyme N6-(dihydrolipoyl)lysine <=> CoA + [Dihydrolipoyllysine-residue (2-methylpropanoyl)transferase] S-(2-methylpropanoyl)dihydrolipoyllysine (R02662, EC 2.3.1.168). Catalysed by 2-oxoisovalerate dehydrogenase E2 component (dihydrolipoyl transacylase): LM220_19440.
- D-Phenylalanine <=> Phenylpyruvate. D-Phenylalanine + 2-Oxoglutarate <=> Phenylpyruvate + D-Glutamate (R01582, EC 2.6.1.21). Catalysed by D-alanine transaminase: LM220_07472.
- 2-Phenylacetamide <=> Phenylacetic acid. 2-Phenylacetamide + H2O <=> Phenylacetic acid + Ammonia (R02540, EC 3.5.1.4). Catalysed by amidase: LM220_08270.
- Mandelonitrile <=> Prunasin. Prunasin + H2O <=> Mandelonitrile + D-Glucose (R02558, EC 3.2.1.21). Catalysed by beta-glucosidase: LM220_11397, LM220_20000.
- Prunasin <=> Amygdalin. Prunasin + D-Glucose <=> Amygdalin + H2O (R02985, EC 3.2.1.21). Catalysed by beta-glucosidase: LM220_11397, LM220_20000.
- Quercetin <=> Isoquercitrin. Isoquercitrin + H2O <=> Quercetin + beta-D-Glucose (R13065, EC 3.2.1.21). Catalysed by beta-glucosidase: LM220_11397, LM220_20000.
- Glycerone phosphate <=> Methylglyoxal. Glycerone phosphate <=> Methylglyoxal + Orthophosphate (R01016, EC 4.2.3.3). Catalysed by methylglyoxal synthase: LM220_10737.
- Glycerone phosphate <=> 2-Deoxy-5-keto-D-gluconic acid 6-phosphate. 2-Deoxy-5-keto-D-gluconic acid 6-phosphate <=> 3-Oxopropanoate + Glycerone phosphate (R05378, EC 4.1.2.29). Catalysed by 6-phospho-5-dehydro-2-deoxy-D-gluconate aldolase: LM220_14476.
- 2-Deoxy-5-keto-D-gluconic acid 6-phosphate <=> 2-Deoxy-5-keto-D-gluconic acid. 2-Deoxy-5-keto-D-gluconic acid + ATP <=> 2-Deoxy-5-keto-D-gluconic acid 6-phosphate + ADP (R05661, EC 2.7.1.92). Catalysed by 5-dehydro-2-deoxygluconokinase: LM220_05222.
- D-Ribulose 5-phosphate <=> D-Ribitol 5-phosphate. D-Ribitol 5-phosphate + NADP+ <=> D-Ribulose 5-phosphate + NADPH + H+ (R01525, EC 1.1.1.405). Catalysed by ribitol-5-phosphate 2-dehydrogenase (NADP+): LM220_05537.
